2014_08_21_two_models (marichards/methanococcus): Valine, leucine and isoleucine biosynthesis
Organism: an organism or community that the file does not name
14 reactions and 10 genes.
The model file names no subsystems; reactions are grouped by the subsystem or pathway that their identifiers have in BiGG, VMH, KEGG or MetaCyc, so a group may be only a fragment of its pathway.

1. 3-Carboxy-3-hydroxy-4-methylpentanoate 3-methyl-2-oxobutanoate-lyase (rxn00902_c0), EC 2.3.3.13, 4.1.3.12
   Acetyl-CoA + H2O + 3-Methyl-2-oxobutanoate -> H + CoA + 2-Isopropylmalate  (cytosol)
   Genes: mmp1063

2. 2-Isopropylmalate hydro-lyase (rxn02789_c0), EC 4.2.1.33
   2-Isopropylmalate <-> H2O + 2-Isopropylmaleate  (cytosol)
   Genes: mmp0136 or mmp1149

3. 3-Isopropylmalate hydro-lyase (rxn02811_c0), EC 4.2.1.33
   3-Isopropylmalate <-> H2O + 2-Isopropylmaleate  (cytosol)
   Genes: mmp1149 and mmp0136

4. (R)-2,3-Dihydroxy-3-methylpentanoate hydro-lyase (rxn03437_c0), EC 4.2.1.9
   2_3-Dihydroxy-3-methylvalerate -> H2O + 3MOP  (cytosol)
   Genes: mmp0318

5. 3-Isopropylmalate:NAD+ oxidoreductase (rxn03062_c0), EC 1.1.1.85
   NAD + 3-Isopropylmalate <-> H + NADH + 2-isopropyl-3-oxosuccinate  (cytosol)
   Genes: mmp0539

6. 2-Oxo-4-methyl-3-carboxypentanoate decarboxylation (rxn01208_c0)
   H + 2-isopropyl-3-oxosuccinate -> CO2 + 4MOP  (cytosol)

7. (R)-2,3-Dihydroxy-3-methylpentanoate:NADP+ oxidoreductase (rxn03435_c0), EC 1.1.1.86
   NADP + 2_3-Dihydroxy-3-methylvalerate <-> H + NADPH + R-3-Hydroxy-3-methyl-2-oxopentanoate  (cytosol)
   Genes: mmp0654

8. (S)-2-Aceto-2-hydroxybutanoate:NADP+ oxidoreductase (isomerizing) (rxn03436_c0), EC 1.1.1.86, 5.4.99.3
   2-Aceto-2-hydroxybutanoate <-> R-3-Hydroxy-3-methyl-2-oxopentanoate  (cytosol)
   Genes: mmp0654

9. (R)-2,3-Dihydroxy-3-methylbutanoate:NADP+ oxidoreductase (rxn03068_c0), EC 1.1.1.86
   NADP + 2_3-Dihydroxy-isovalerate <-> H + NADPH + 2-Oxo-3-hydroxyisovalerate  (cytosol)
   Genes: mmp0654

10. Citramalate_synthase (rxn05109_c0), EC 2.3.1.182
   Acetyl-CoA + H2O + Pyruvate -> H + CoA + Citramalate  (cytosol)
   Genes: mmp1018

11. (R)-2-Methylmalate hydro-lyase (rxn02749_c0), EC 4.2.1.35
   Citramalate <-> H2O + Citraconate  (cytosol)
   Genes: mmp1149

12. Isopropylmalate_isomerase (rxn02751_c0)
   H2O + Citraconate <-> D-erythro-3-methylmalate  (cytosol)
   Genes: mmp1480

13. Methylmalate_dehydrogenase (rxn00735_c0), EC 1.1.1.85
   NAD + D-erythro-3-methylmalate <-> CO2 + NADH + 2-Oxobutyrate  (cytosol)
   Genes: mmp0539

14. 2-aceto-2-hydroxybutanoate synthase (rxn08043_c0), EC 2.2.1.6
   H + Pyruvate + 2-Oxobutyrate -> CO2 + 2-Aceto-2-hydroxybutanoate  (cytosol)
   Genes: mmp0650 or mmp0651

Genes: mmp1063, mmp0318, mmp0539, mmp0654, mmp0136, mmp1149, mmp1018, mmp1480, mmp0650, mmp0651